One subsystem of AGORA2 Escherichia coli H120, a genome-scale metabolic model of Escherichia coli H120, version 2.01: 204 reactions and 72 genes (part 1 of 2).

1. CDPcholine:1-alkenyl-2-acylglycerol cholinephosphotransferase
   1-Alkenyl-2-acylglycerol + CDPcholine <=> Choline plasmalogen + CMP + H+  (cytosol)
   Genes: WP_001297350.1

2. Acetyl-CoA:1-alkyl-sn-glycero-3-phosphate 2-O-acetyltransferase
   1-alkyl-sn-glycerol 3-phosphate(1-) + Acetyl-CoA + H+ <=> 2-Acetyl-1-alkyl-sn-glycero-3-phosphate + CoA  (cytosol)
   Genes: WP_000989414.1 or EREG_RS21340

3. 14-methyl-hexa-decanoyl-ACP[acyl-carrier-protein] transferase, EC 2.3.1.180
   14-methyl-hexa-decanoyl-ACP + CoA <=> acyl carrier protein + fa12coa,Anteiso-C17:0 CoA Anteisoheptadecanoyl-CoA  (cytosol)
   Genes: EREG_RS18255
   MetaNetX MNXR53361

4. 2-methylbutanoyl-CoA[acyl-carrier-protein] transferase, EC 2.3.1.180
   2-methylbutanoyl-CoA(4-) + acyl carrier protein <=> 2-methylbutanoyl-ACP,2-methylbutyryl-ACP + CoA  (cytosol)
   Genes: EREG_RS18255
   MetaNetX MNXR53357

5. 12-methyl-tetra-decanoyl-ACP[acyl-carrier-protein] transferase, EC 2.3.1.180
   12-methyl-tetra-decanoyl-ACP + CoA <=> acyl carrier protein + fa4coa,Anteiso-C15:0 CoA Anteisopentadecanoyl-CoA  (cytosol)
   Genes: EREG_RS18255
   MetaNetX MNXR53360

6. 2-methylpropionyl-CoA[acyl-carrier-protein] transferase, EC 2.3.1.180
   acyl carrier protein + isobutyryl-CoA(4-) <=> 2-methylpropionyl-ACP,isobutyryl-ACP + CoA  (cytosol)
   Genes: EREG_RS18255
   MetaNetX MNXR53359

7. 14-methyl-pentadecanoyl-ACP[acyl-carrier-protein] transferase, EC 2.3.1.180
   14-methyl-pentadecanoyl-ACP + CoA <=> acyl carrier protein + fa6coa,Iso-C16:0 CoA Isohexadecanoyl-CoA  (cytosol)
   Genes: EREG_RS18255
   MetaNetX MNXR53365

8. 15-methyl-hexa-decanoyl-ACP[acyl-carrier-protein] transferase, EC 2.3.1.180
   15-methyl-hexa-decanoyl-ACP + CoA <=> acyl carrier protein + fa11coa, Iso-C17:0 CoA Isoheptadecanoyl-CoA  (cytosol)
   Genes: EREG_RS18255
   MetaNetX MNXR53363

9. 13-methyl-tetra-decanoyl-ACP[acyl-carrier-protein] transferase, EC 2.3.1.180
   13-methyl-tetra-decanoyl-ACP + CoA <=> acyl carrier protein + fa3coa,Iso-C15:0 CoA Isopentadecanoyl-CoA  (cytosol)
   Genes: EREG_RS18255
   MetaNetX MNXR53362

10. 12-methyl-tridecanoyl-ACP[acyl-carrier-protein] transferase, EC 2.3.1.180
   12-methyl-tridecanoyl-ACP + CoA <=> acyl carrier protein + fa1coa,Iso-C14:0 CoA Isotetradecanoyl-CoA  (cytosol)
   Genes: EREG_RS18255
   MetaNetX MNXR53364

11. 3-methylbutanoyl-CoA[acyl-carrier-protein] transferase, EC 2.3.1.180
   acyl carrier protein + Isovaleryl-CoA <=> 3-methylbutanoyl-ACP,isovaleryl-ACP + CoA  (cytosol)
   Genes: EREG_RS18255
   MetaNetX MNXR53358

12. hexadecanoyl-ACP[acyl-carrier-protein] transferase, EC 2.3.1.180
   CoA + Palmitoyl-ACP (n-C16:0ACP) <=> acyl carrier protein + Palmitoyl-CoA (n-C16:0CoA)  (cytosol)
   Genes: EREG_RS18255
   MetaNetX MNXR78083

13. stearyl-ACP[acyl-carrier-protein] transferase, EC 2.3.1.180
   CoA + Octadecanoyl-ACP (n-C18:0ACP) <=> acyl carrier protein + Stearoyl-CoA (n-C18:0CoA)  (cytosol)
   Genes: EREG_RS18255
   MetaNetX MNXR53368

14. tetradecanoyl-ACP[acyl-carrier-protein] transferase, EC 2.3.1.180
   CoA + Myristoyl-ACP (n-C14:0ACP) <=> acyl carrier protein + Tetradecanoyl-CoA (n-C14:0CoA)  (cytosol)
   Genes: EREG_RS18255
   MetaNetX MNXR53366

15. myristoyl-1-acylglycerol-3-phosphate O-acyltransferase, EC 2.3.1.51
   1-tetradecanoyl-sn-glycerol 3-phosphate + Tetradecanoyl-CoA (n-C14:0CoA) => CoA + 1,2-ditetradecanoyl-sn-glycerol 3-phosphate  (cytosol)
   Genes: EREG_RS14900 or WP_000965712.1
   MetaNetX MNXR94333

16. CDP-diacylglycerol synthetase (n-C14:0), EC 2.7.7.41
   CTP + H+ + 1,2-ditetradecanoyl-sn-glycerol 3-phosphate => CDP-1,2-ditetradecanoylglycerol + Diphosphate  (cytosol)
   Genes: WP_000922446.1 or EREG_RS09795
   MetaNetX MNXR82152

17. CDP-Diacylglycerol pyrophostatase (n-C14:0), EC 3.6.1.26
   CDP-1,2-ditetradecanoylglycerol + H2O => CMP + 2 H+ + 1,2-ditetradecanoyl-sn-glycerol 3-phosphate  (cytosol)
   Genes: WP_000708998.1 or EREG_RS00940
   MetaNetX MNXR81884

18. Phosphatidylglycerol synthase (n-C14:0), EC 2.7.8.5
   CDP-1,2-ditetradecanoylglycerol + Glycerol 3-phosphate => CMP + H+ + Phosphatidylglycerophosphate (ditetradecanoyl, n-C14:0)  (cytosol)
   Genes: EREG_RS22140 or EREG_RS19580 or WP_001160187.1
   MetaNetX MNXR69693

19. phosphatidylglycerol phosphate phosphatase (n-C14:0), EC 3.1.3.27
   H2O + Phosphatidylglycerophosphate (ditetradecanoyl, n-C14:0) => Phosphatidylglycerol (ditetradecanoyl, n-C14:0) + phosphate  (cytosol)
   Genes: (EREG_RS08435 or WP_000154044.1) or (EREG_RS19040 or WP_001256538.1)
   MetaNetX MNXR94243

20. myristoyl-cardiolipin synthase, EC 2.7.8.-
   2 Phosphatidylglycerol (ditetradecanoyl, n-C14:0) <=> cardiolipin (tetratetradecanoyl, n-C14:0) + Glycerol  (cytosol)
   Genes: EREG_RS18905 or EREG_RS16510
   MetaNetX MNXR94338

21. palmitoyl-cardiolipin synthase, EC 2.7.8.-
   2 Phosphatidylglycerol (dihexadecanoyl, n-C16:0) <=> cardiolipin (tetrahexadecanoyl, n-C16:0) + Glycerol  (cytosol)
   Genes: EREG_RS16510 or EREG_RS18905
   MetaNetX MNXR80553

22. stearoyl-cardiolipin synthase, EC 2.7.8.-
   2 Phosphatidylglycerol (dioctadecanoyl, n-C18:0) <=> cardiolipin (tetraoctadecanoyl, n-C18:0) + Glycerol  (cytosol)
   Genes: EREG_RS16510 or EREG_RS18905
   MetaNetX MNXR80555

23. anteisopentadecanoyl-cardiolipin synthase, EC 2.7.8.-
   2 Phosphatidylglycerol (12-methyl-tetradecanoyl, anteiso-C15) <=> cardiolipin (12-methyl-tetradecanoyl, anteiso-C15) + Glycerol  (cytosol)
   Genes: EREG_RS18905 or EREG_RS16510
   MetaNetX MNXR80560

24. anteisoheptadecanoyl-cardiolipin synthase, EC 2.7.8.-
   2 Phosphatidylglycerol (14-methyl-hexadecanoyl, anteiso-C17) <=> cardiolipin (14-methyl-hexadecanoyl, anteiso-C17) + Glycerol  (cytosol)
   Genes: EREG_RS16510 or EREG_RS18905
   MetaNetX MNXR80557

25. isotetradecanoyl-cardiolipin synthase, EC 2.7.8.-
   2 Phosphatidylglycerol (12-methyltridecanoyl, iso-C14) <=> cardiolipin (12-methyl-tridecanoyl, iso-C14) + Glycerol  (cytosol)
   Genes: EREG_RS16510 or EREG_RS18905
   MetaNetX MNXR80558

26. isopentadecanoyl-cardiolipin synthase, EC 2.7.8.-
   2 Phosphatidylglycerol (13-methyltetradecanoyl, iso-C15) <=> cardiolipin (13-methyl-tetradecanoyl, iso-C15) + Glycerol  (cytosol)
   Genes: EREG_RS16510 or EREG_RS18905
   MetaNetX MNXR80559

27. isohexadecanoyl-cardiolipin synthase, EC 2.7.8.-
   2 Phosphatidylglycerol (14-methylpentadecanoyl, iso-C16) <=> cardiolipin (14-methyl-pentadecanoyl, iso-C16) + Glycerol  (cytosol)
   Genes: EREG_RS16510 or EREG_RS18905
   MetaNetX MNXR80561

28. isoheptadecanoyl-cardiolipin synthase, EC 2.7.8.-
   2 Phosphatidylglycerol (15-methyl-hexadecanoyl, iso-C17) <=> cardiolipin (15-methyl-hexadecanoyl, iso-C17) + Glycerol  (cytosol)
   Genes: EREG_RS16510 or EREG_RS18905
   MetaNetX MNXR80556

29. Glycerol dehydrogenase, EC 1.1.1.6
   Glycerol + NAD+ => glycerone + H+ + NADH  (cytosol)
   Genes: (EREG_RS07650 or WP_000349590.1 or EREG_RS00735) or (EREG_RS07650 or WP_000349590.1 or EREG_RS00735)
   MetaNetX MNXR69172

30. Glycerol Kinase, EC 2.7.1.30
   ATP + Glycerol => ADP + Glycerol 3-phosphate + H+  (cytosol)
   Genes: EREG_RS00900 or WP_029208390.1
   Rhea 21647; KEGG R00847; MetaNetX MNXR100348

31. glycerol-3-phosphate acyltransferase (C12:0), EC 2.3.1.15
   Dodecanoyl-ACP (n-C12:0ACP) + Glycerol 3-phosphate => 1-acyl-sn-glycerol 3-phosphate(2-) + acyl carrier protein  (cytosol)
   Genes: (WP_001272796.1 or EREG_RS12455) or (EREG_RS18245 and EREG_RS15085)
   MetaNetX MNXR55513

32. 1-tetradecanoyl-sn-glycerol 3-phosphate O-acyltransferase (n-C12:0), EC 2.3.1.51
   1-acyl-sn-glycerol 3-phosphate(2-) + Dodecanoyl-ACP (n-C12:0ACP) => acyl carrier protein + 1,2-didodecanoyl-sn-glycerol 3-phosphate  (cytosol)
   Genes: WP_000965712.1 or EREG_RS14900
   MetaNetX MNXR68311

33. CDP-diacylglycerol synthetase (n-C12:0), EC 2.7.7.41
   CTP + H+ + 1,2-didodecanoyl-sn-glycerol 3-phosphate => CDP-1,2-didodecanoylglycerol + Diphosphate  (cytosol)
   Genes: WP_000922446.1 or EREG_RS09795
   MetaNetX MNXR68647

34. CDP-Diacylglycerol pyrophostatase (n-C12:0), EC 3.6.1.26
   CDP-1,2-didodecanoylglycerol + H2O => CMP + 2 H+ + 1,2-didodecanoyl-sn-glycerol 3-phosphate  (cytosol)
   Genes: EREG_RS00940 or WP_000708998.1
   MetaNetX MNXR68488

35. Phosphatidylglycerol synthase (n-C12:0), EC 2.7.8.5
   CDP-1,2-didodecanoylglycerol + Glycerol 3-phosphate => CMP + H+ + Phosphatidylglycerophosphate (didodecanoyl, n-C12:0)  (cytosol)
   Genes: EREG_RS19580 or EREG_RS22140 or WP_001160187.1
   MetaNetX MNXR69692

36. phosphatidylglycerol phosphate phosphatase (n-C14:0), EC 3.1.3.27
   H2O + Phosphatidylglycerophosphate (didodecanoyl, n-C12:0) => Phosphatidylglycerol (didodecanoyl, n-C12:0) + phosphate  (cytosol)
   Genes: (WP_000154044.1 or EREG_RS08435) or (WP_001256538.1 or EREG_RS19040)
   MetaNetX MNXR69680

37. Phosphatidylserine syntase (n-C12:0), EC 2.7.8.8
   CDP-1,2-didodecanoylglycerol + L-serine => CMP + H+ + phosphatidylserine (didodecanoyl, n-C12:0)  (cytosol)
   Genes: EREG_RS04940
   MetaNetX MNXR69812

38. Phosphatidylserine decarboxylase (n-C12:0), EC 4.1.1.65
   H+ + phosphatidylserine (didodecanoyl, n-C12:0) => CO2 + phosphatidylethanolamine (didodecanoyl, n-C12:0)  (cytosol)
   Genes: EREG_RS11895
   MetaNetX MNXR84034

39. Lysophospholipase L1 (2-acylglycerophosphotidate, n-C12:0), EC 3.1.1.5
   1-acyl-sn-glycerol 3-phosphate(2-) + H2O => laurate + Glycerol 3-phosphate + H+  (cytosol)
   Genes: EREG_RS01745 or WP_000487654.1
   MetaNetX MNXR3269

40. glycerol-3-phosphate acyltransferase (C14:0), EC 2.3.1.15
   Glycerol 3-phosphate + Myristoyl-ACP (n-C14:0ACP) => 1-tetradecanoyl-sn-glycerol 3-phosphate + acyl carrier protein  (cytosol)
   Genes: (EREG_RS12455 or WP_001272796.1) or (EREG_RS15085 and EREG_RS18245)
   MetaNetX MNXR69065

41. 1-tetradecanoyl-sn-glycerol 3-phosphate O-acyltransferase (n-C14:0), EC 2.3.1.51
   1-tetradecanoyl-sn-glycerol 3-phosphate + Myristoyl-ACP (n-C14:0ACP) => acyl carrier protein + 1,2-ditetradecanoyl-sn-glycerol 3-phosphate  (cytosol)
   Genes: EREG_RS14900 or WP_000965712.1
   MetaNetX MNXR81582

42. Lysophospholipase L1 (2-acylglycerophosphotidate, n-C14:0), EC 3.1.1.5
   1-tetradecanoyl-sn-glycerol 3-phosphate + H2O => Glycerol 3-phosphate + H+ + tetradecanoate (n-C14:0)  (cytosol)
   Genes: WP_000487654.1 or EREG_RS01745
   MetaNetX MNXR3270

43. glycerol-3-phosphate acyltransferase (C14:1), EC 2.3.1.15
   Glycerol 3-phosphate + cis-tetradec-7-enoyl-[acyl-carrier protein] (n-C14:1) => 1-tetradec-7-enoyl-sn-glycerol 3-phosphate + acyl carrier protein  (cytosol)
   Genes: (WP_001272796.1 or EREG_RS12455) or (EREG_RS15085 and EREG_RS18245)
   MetaNetX MNXR69066

44. 1-tetradec-7-enoyl-sn-glycerol 3-phosphate O-acyltransferase (n-C14:1), EC 2.3.1.51
   1-tetradec-7-enoyl-sn-glycerol 3-phosphate + cis-tetradec-7-enoyl-[acyl-carrier protein] (n-C14:1) => acyl carrier protein + 1,2-ditetradec-7-enoyl-sn-glycerol 3-phosphate  (cytosol)
   Genes: WP_000965712.1 or EREG_RS14900
   MetaNetX MNXR68313

45. CDP-diacylglycerol synthetase (n-C14:1), EC 2.7.7.41
   CTP + H+ + 1,2-ditetradec-7-enoyl-sn-glycerol 3-phosphate => CDP-1,2-ditetradec-7-enoylglycerol + Diphosphate  (cytosol)
   Genes: WP_000922446.1 or EREG_RS09795
   MetaNetX MNXR68649

46. CDP-Diacylglycerol pyrophostatase (n-C14:1), EC 3.6.1.26
   CDP-1,2-ditetradec-7-enoylglycerol + H2O => CMP + 2 H+ + 1,2-ditetradec-7-enoyl-sn-glycerol 3-phosphate  (cytosol)
   Genes: EREG_RS00940 or WP_000708998.1
   MetaNetX MNXR68490

47. Phosphatidylglycerol synthase (n-C14:1), EC 2.7.8.5
   CDP-1,2-ditetradec-7-enoylglycerol + Glycerol 3-phosphate => CMP + H+ + Phosphatidylglycerophosphate (ditetradec-7-enoyl, n-C14:1)  (cytosol)
   Genes: EREG_RS22140 or EREG_RS19580 or WP_001160187.1
   MetaNetX MNXR69694

48. phosphatidylglycerol phosphate phosphatase (n-C14:1), EC 3.1.3.27
   H2O + Phosphatidylglycerophosphate (ditetradec-7-enoyl, n-C14:1) => Phosphatidylglycerol (ditetradec-7-enoyl, n-C14:1) + phosphate  (cytosol)
   Genes: (EREG_RS08435 or WP_000154044.1) or (EREG_RS19040 or WP_001256538.1)
   MetaNetX MNXR94244

49. Phosphatidylserine syntase (n-C14:1), EC 2.7.8.8
   CDP-1,2-ditetradec-7-enoylglycerol + L-serine => CMP + H+ + phosphatidylserine (ditetradec-7-enoyl, n-C14:1)  (cytosol)
   Genes: EREG_RS04940
   MetaNetX MNXR69814

50. Phosphatidylserine decarboxylase (n-C14:1), EC 4.1.1.65
   H+ + phosphatidylserine (ditetradec-7-enoyl, n-C14:1) => CO2 + phosphatidylethanolamine (ditetradec-7-enoyl, n-C14:1)  (cytosol)
   Genes: EREG_RS11895
   MetaNetX MNXR94266

51. Lysophospholipase L1 (2-acylglycerophosphotidate, n-C14:1), EC 3.1.1.5
   1-tetradec-7-enoyl-sn-glycerol 3-phosphate + H2O => Glycerol 3-phosphate + H+ + tetradecenoate (n-C14:1)  (cytosol)
   Genes: WP_000487654.1 or EREG_RS01745
   MetaNetX MNXR69333

52. glycerol-3-phosphate acyltransferase (C16:0), EC 2.3.1.15
   Glycerol 3-phosphate + Palmitoyl-ACP (n-C16:0ACP) => 1-hexadecanoyl-sn-glycerol 3-phosphate + acyl carrier protein  (cytosol)
   Genes: (WP_001272796.1 or EREG_RS12455) or (EREG_RS18245 and EREG_RS15085)
   MetaNetX MNXR69067

53. palmitoyl-1-acylglycerol-3-phosphate O-acyltransferase, EC 2.3.1.51
   1-hexadecanoyl-sn-glycerol 3-phosphate + Palmitoyl-CoA (n-C16:0CoA) => CoA + 1,2-dihexadecanoyl-sn-glycerol 3-phosphate  (cytosol)
   Genes: WP_000965712.1 or EREG_RS14900
   MetaNetX MNXR94332

54. CDP-diacylglycerol synthetase (n-C16:0), EC 2.7.7.41
   CTP + H+ + 1,2-dihexadecanoyl-sn-glycerol 3-phosphate => CDP-1,2-dihexadecanoylglycerol + Diphosphate  (cytosol)
   Genes: WP_000922446.1 or EREG_RS09795
   MetaNetX MNXR82153

55. CDP-Diacylglycerol pyrophostatase (n-C16:0), EC 3.6.1.26
   CDP-1,2-dihexadecanoylglycerol + H2O => CMP + 2 H+ + 1,2-dihexadecanoyl-sn-glycerol 3-phosphate  (cytosol)
   Genes: EREG_RS00940 or WP_000708998.1
   MetaNetX MNXR81885

56. Phosphatidylglycerol synthase (n-C16:0), EC 2.7.8.5
   CDP-1,2-dihexadecanoylglycerol + Glycerol 3-phosphate => CMP + H+ + Phosphatidylglycerophosphate (dihexadecanoyl, n-C16:0)  (cytosol)
   Genes: EREG_RS22140 or EREG_RS19580 or WP_001160187.1
   MetaNetX MNXR69695

57. phosphatidylglycerol phosphate phosphatase (n-C16:0), EC 3.1.3.27
   H2O + Phosphatidylglycerophosphate (dihexadecanoyl, n-C16:0) => Phosphatidylglycerol (dihexadecanoyl, n-C16:0) + phosphate  (cytosol)
   Genes: (WP_000154044.1 or EREG_RS08435) or (EREG_RS19040 or WP_001256538.1)
   MetaNetX MNXR69683

58. Phosphatidylserine syntase (n-C16:0), EC 2.7.8.8
   CDP-1,2-dihexadecanoylglycerol + L-serine => CMP + H+ + phosphatidylserine (dihexadecanoyl, n-C16:0)  (cytosol)
   Genes: EREG_RS04940
   MetaNetX MNXR69815

59. Phosphatidylserine decarboxylase (n-C16:0), EC 4.1.1.65
   H+ + phosphatidylserine (dihexadecanoyl, n-C16:0) => CO2 + phosphatidylethanolamine (dihexadecanoyl, n-C16:0)  (cytosol)
   Genes: EREG_RS11895
   MetaNetX MNXR69804

60. 1-hexadecanoyl-sn-glycerol 3-phosphate O-acyltransferase (n-C16:0), EC 2.3.1.51
   1-hexadecanoyl-sn-glycerol 3-phosphate + Palmitoyl-ACP (n-C16:0ACP) => acyl carrier protein + 1,2-dihexadecanoyl-sn-glycerol 3-phosphate  (cytosol)
   Genes: WP_000965712.1 or EREG_RS14900
   MetaNetX MNXR81583

61. Lysophospholipase L1 (2-acylglycerophosphotidate, n-C16:0), EC 3.1.1.5
   1-hexadecanoyl-sn-glycerol 3-phosphate + H2O => Glycerol 3-phosphate + H+ + Hexadecanoate (n-C16:0)  (cytosol)
   Genes: WP_000487654.1 or EREG_RS01745
   MetaNetX MNXR69334

62. glycerol-3-phosphate acyltransferase (C16:1), EC 2.3.1.15
   Glycerol 3-phosphate + cis-hexadec-9-enoyl-[acyl-carrier protein] (n-C16:1) => 1-hexadec-9-enoyl-sn-glycerol 3-phosphate + acyl carrier protein  (cytosol)
   Genes: (EREG_RS12455 or WP_001272796.1) or (EREG_RS15085 and EREG_RS18245)
   MetaNetX MNXR82925

63. 1-hexadec-7-enoyl-sn-glycerol 3-phosphate O-acyltransferase (n-C16:1), EC 2.3.1.51
   1-hexadec-9-enoyl-sn-glycerol 3-phosphate + cis-hexadec-9-enoyl-[acyl-carrier protein] (n-C16:1) => acyl carrier protein + 1,2-dihexadec-9-enoyl-sn-glycerol 3-phosphate  (cytosol)
   Genes: EREG_RS14900 or WP_000965712.1
   MetaNetX MNXR81585

64. CDP-diacylglycerol synthetase (n-C16:1), EC 2.7.7.41
   CTP + H+ + 1,2-dihexadec-9-enoyl-sn-glycerol 3-phosphate => CDP-1,2-dihexadec-9-enoylglycerol + Diphosphate  (cytosol)
   Genes: EREG_RS09795 or WP_000922446.1
   MetaNetX MNXR68652

65. CDP-Diacylglycerol pyrophostatase (n-C16:1), EC 3.6.1.26
   CDP-1,2-dihexadec-9-enoylglycerol + H2O => CMP + 2 H+ + 1,2-dihexadec-9-enoyl-sn-glycerol 3-phosphate  (cytosol)
   Genes: WP_000708998.1 or EREG_RS00940
   MetaNetX MNXR68493

66. Phosphatidylglycerol synthase (n-C16:1), EC 2.7.8.5
   CDP-1,2-dihexadec-9-enoylglycerol + Glycerol 3-phosphate => CMP + H+ + Phosphatidylglycerophosphate (dihexadec-9-enoyl, n-C16:1)  (cytosol)
   Genes: EREG_RS19580 or EREG_RS22140 or WP_001160187.1
   MetaNetX MNXR69697

67. phosphatidylglycerol phosphate phosphatase (n-C16:1), EC 3.1.3.27
   H2O + Phosphatidylglycerophosphate (dihexadec-9-enoyl, n-C16:1) => Phosphatidylglycerol (dihexadec-9-enoyl, n-C16:1) + phosphate  (cytosol)
   Genes: (WP_000154044.1 or EREG_RS08435) or (WP_001256538.1 or EREG_RS19040)
   MetaNetX MNXR69685

68. Phosphatidylserine syntase (n-C16:1), EC 2.7.8.8
   CDP-1,2-dihexadec-9-enoylglycerol + L-serine => CMP + H+ + phosphatidylserine (dihexadec-9-enoyl, n-C16:1)  (cytosol)
   Genes: EREG_RS04940
   MetaNetX MNXR69816

69. Phosphatidylserine decarboxylase (n-C16:1), EC 4.1.1.65
   H+ + phosphatidylserine (dihexadec-9-enoyl, n-C16:1) => CO2 + phosphatidylethanolamine (dihexadec-9enoyl, n-C16:1)  (cytosol)
   Genes: EREG_RS11895
   MetaNetX MNXR84036

70. Lysophospholipase L1 (2-acylglycerophosphotidate, n-C16:1), EC 3.1.1.5
   1-hexadec-9-enoyl-sn-glycerol 3-phosphate + H2O => Glycerol 3-phosphate + H+ + Hexadecenoate (n-C16:1)  (cytosol)
   Genes: EREG_RS01745 or WP_000487654.1
   MetaNetX MNXR80380

71. glycerol-3-phosphate acyltransferase (C18:0), EC 2.3.1.15
   Glycerol 3-phosphate + Octadecanoyl-ACP (n-C18:0ACP) => 1-octadecanoyl-sn-glycerol 3-phosphate + acyl carrier protein  (cytosol)
   Genes: (EREG_RS12455 or WP_001272796.1) or (EREG_RS18245 and EREG_RS15085)
   MetaNetX MNXR82926

72. stearoyl-1-acylglycerol-3-phosphate O-acyltransferase, EC 2.3.1.51
   1-octadecanoyl-sn-glycerol 3-phosphate + Stearoyl-CoA (n-C18:0CoA) => CoA + 1,2-dioctadecanoyl-sn-glycerol 3-phosphate  (cytosol)
   Genes: WP_000965712.1 or EREG_RS14900
   MetaNetX MNXR94334

73. CDP-diacylglycerol synthetase (n-C18:0), EC 2.7.7.41
   CTP + H+ + 1,2-dioctadecanoyl-sn-glycerol 3-phosphate => CDP-1,2-dioctadecanoylglycerol + Diphosphate  (cytosol)
   Genes: EREG_RS09795 or WP_000922446.1
   MetaNetX MNXR82154

74. CDP-Diacylglycerol pyrophostatase (n-C18:0), EC 3.6.1.26
   CDP-1,2-dioctadecanoylglycerol + H2O => CMP + 2 H+ + 1,2-dioctadecanoyl-sn-glycerol 3-phosphate  (cytosol)
   Genes: WP_000708998.1 or EREG_RS00940
   MetaNetX MNXR81886

75. Phosphatidylglycerol synthase (n-C18:0), EC 2.7.8.5
   CDP-1,2-dioctadecanoylglycerol + Glycerol 3-phosphate => CMP + H+ + Phosphatidylglycerophosphate (dioctadecanoyl, n-C18:0)  (cytosol)
   Genes: EREG_RS19580 or EREG_RS22140 or WP_001160187.1
   MetaNetX MNXR69698

76. phosphatidylglycerol phosphate phosphatase (n-C18:0), EC 3.1.3.27
   H2O + Phosphatidylglycerophosphate (dioctadecanoyl, n-C18:0) => Phosphatidylglycerol (dioctadecanoyl, n-C18:0) + phosphate  (cytosol)
   Genes: (WP_000154044.1 or EREG_RS08435) or (EREG_RS19040 or WP_001256538.1)
   MetaNetX MNXR69686

77. Phosphatidylserine syntase (n-C18:0), EC 2.7.8.8
   CDP-1,2-dioctadecanoylglycerol + L-serine => CMP + H+ + phosphatidylserine (dioctadecanoyl, n-C18:0)  (cytosol)
   Genes: EREG_RS04940
   MetaNetX MNXR69817

78. Phosphatidylserine decarboxylase (n-C18:0), EC 4.1.1.65
   H+ + phosphatidylserine (dioctadecanoyl, n-C18:0) => CO2 + phosphatidylethanolamine (dioctadecanoyl, n-C18:0)  (cytosol)
   Genes: EREG_RS11895
   MetaNetX MNXR69806

79. 1-octadecanoyl-sn-glycerol 3-phosphate O-acyltransferase (n-C18:0), EC 2.3.1.51
   1-octadecanoyl-sn-glycerol 3-phosphate + Octadecanoyl-ACP (n-C18:0ACP) => acyl carrier protein + 1,2-dioctadecanoyl-sn-glycerol 3-phosphate  (cytosol)
   Genes: EREG_RS14900 or WP_000965712.1
   MetaNetX MNXR81586

80. Lysophospholipase L1 (2-acylglycerophosphotidate, n-C18:0), EC 3.1.1.5
   1-octadecanoyl-sn-glycerol 3-phosphate + H2O => Glycerol 3-phosphate + H+ + octadecanoate (n-C18:0)  (cytosol)
   Genes: WP_000487654.1 or EREG_RS01745
   MetaNetX MNXR69336

81. glycerol-3-phosphate acyltransferase (C18:1), EC 2.3.1.15
   Glycerol 3-phosphate + cis-octadec-11-enoyl-[acyl-carrier protein] (n-C18:1) => 1-octadec-11-enoyl-sn-glycerol 3-phosphate + acyl carrier protein  (cytosol)
   Genes: (EREG_RS12455 or WP_001272796.1) or (EREG_RS18245 and EREG_RS15085)
   MetaNetX MNXR82928

82. 1-octadec-7-enoyl-sn-glycerol 3-phosphate O-acyltransferase (n-C18:1), EC 2.3.1.51
   1-octadec-11-enoyl-sn-glycerol 3-phosphate + cis-octadec-11-enoyl-[acyl-carrier protein] (n-C18:1) => acyl carrier protein + 1,2-dioctadec-11-enoyl-sn-glycerol 3-phosphate  (cytosol)
   Genes: EREG_RS14900 or WP_000965712.1
   MetaNetX MNXR81588

83. CDP-diacylglycerol synthetase (n-C18:1), EC 2.7.7.41
   CTP + H+ + 1,2-dioctadec-11-enoyl-sn-glycerol 3-phosphate => CDP-1,2-dioctadec-11-enoylglycerol + Diphosphate  (cytosol)
   Genes: EREG_RS09795 or WP_000922446.1
   MetaNetX MNXR68654

84. CDP-Diacylglycerol pyrophostatase (n-C18:1), EC 3.6.1.26
   CDP-1,2-dioctadec-11-enoylglycerol + H2O => CMP + 2 H+ + 1,2-dioctadec-11-enoyl-sn-glycerol 3-phosphate  (cytosol)
   Genes: EREG_RS00940 or WP_000708998.1
   MetaNetX MNXR68495

85. Phosphatidylglycerol synthase (n-C18:1), EC 2.7.8.5
   CDP-1,2-dioctadec-11-enoylglycerol + Glycerol 3-phosphate => CMP + H+ + Phosphatidylglycerophosphate (dioctadec-11-enoyl, n-C18:1)  (cytosol)
   Genes: EREG_RS22140 or EREG_RS19580 or WP_001160187.1
   MetaNetX MNXR69699

86. phosphatidylglycerol phosphate phosphatase (n-C18:1), EC 3.1.3.27
   H2O + Phosphatidylglycerophosphate (dioctadec-11-enoyl, n-C18:1) => Phosphatidylglycerol (dioctadec-11-enoyl, n-C18:1) + phosphate  (cytosol)
   Genes: (WP_000154044.1 or EREG_RS08435) or (WP_001256538.1 or EREG_RS19040)
   MetaNetX MNXR69687

87. Phosphatidylserine syntase (n-C18:1), EC 2.7.8.8
   CDP-1,2-dioctadec-11-enoylglycerol + L-serine => CMP + H+ + phosphatidylserine (dioctadec-11-enoyl, n-C18:1)  (cytosol)
   Genes: EREG_RS04940
   MetaNetX MNXR69818

88. Phosphatidylserine decarboxylase (n-C18:1), EC 4.1.1.65
   H+ + phosphatidylserine (dioctadec-11-enoyl, n-C18:1) => CO2 + phosphatidylethanolamine (dioctadec-11-enoyl, n-C18:1)  (cytosol)
   Genes: EREG_RS11895
   MetaNetX MNXR69807

89. Lysophospholipase L1 (2-acylglycerophosphotidate, n-C18:1), EC 3.1.1.5
   1-octadec-11-enoyl-sn-glycerol 3-phosphate + H2O => Glycerol 3-phosphate + H+ + octadecenoate (n-C18:1)  (cytosol)
   Genes: EREG_RS01745 or WP_000487654.1
   MetaNetX MNXR69337

90. anteisopentadecanoyl-glycerol-3-phosphate O-acyltransferase, EC 2.3.1.15
   fa4coa,Anteiso-C15:0 CoA Anteisopentadecanoyl-CoA + Glycerol 3-phosphate + H+ => 1-anteisopentadecanoyl-sn-glycerol 3-phosphate (12-methyl-tetradecanoyl, anteiso-C15) + CoA  (cytosol)
   Genes: (WP_001272796.1 or EREG_RS12455) or (EREG_RS15085 and EREG_RS18245)
   MetaNetX MNXR28666

91. anteisopentadecanoyl-1-acylglycerol-3-phosphate O-acyltransferase, EC 2.3.1.51
   1-anteisopentadecanoyl-sn-glycerol 3-phosphate (12-methyl-tetradecanoyl, anteiso-C15) + fa4coa,Anteiso-C15:0 CoA Anteisopentadecanoyl-CoA => CoA + H+ + 1,2-dianteisopentadecanoyl-sn-glycerol 3-phosphate (12-methyl-tetradecanoyl, anteiso-C15)  (cytosol)
   Genes: EREG_RS14900 or WP_000965712.1
   MetaNetX MNXR28675

92. anteisopentadecanoyl-phosphatidate cytidylyltransferase, EC 2.7.7.41
   CTP + H+ + 1,2-dianteisopentadecanoyl-sn-glycerol 3-phosphate (12-methyl-tetradecanoyl, anteiso-C15) => CDP-1,2-dianteisopentadecanoylglycerol (12-methyl-tetradecanoyl, anteiso-C15) + Diphosphate  (cytosol)
   Genes: WP_000922446.1 or EREG_RS09795
   MetaNetX MNXR80505

93. anteisopentadecanoyl-CDPdiacylglycerolsn-glycerol-3-phosphate 3-phosphatidyltransferase, EC 2.7.8.5
   CDP-1,2-dianteisopentadecanoylglycerol (12-methyl-tetradecanoyl, anteiso-C15) + Glycerol 3-phosphate => CMP + H+ + Phosphatidylglycerophosphate (12-methyl-tetradecanoyl, anteiso-C15)  (cytosol)
   Genes: EREG_RS19580 or EREG_RS22140 or WP_001160187.1
   MetaNetX MNXR28720

94. anteisopentadecanoyl-Phosphatidylglycerophosphate phosphohydrolase, EC 3.1.3.27
   H2O + Phosphatidylglycerophosphate (12-methyl-tetradecanoyl, anteiso-C15) => Phosphatidylglycerol (12-methyl-tetradecanoyl, anteiso-C15) + phosphate  (cytosol)
   Genes: (EREG_RS08435 or WP_000154044.1) or (WP_001256538.1 or EREG_RS19040)
   MetaNetX MNXR28726

95. anteisopentadecanoyl-CDPdiacylglycerol-serine O-phosphatidyltransferase, EC 2.7.8.8
   CDP-1,2-dianteisopentadecanoylglycerol (12-methyl-tetradecanoyl, anteiso-C15) + L-serine => CMP + H+ + Phosphatidylserine (12-methyl-tetradecanoyl, anteiso-C15)  (cytosol)
   Genes: EREG_RS04940
   MetaNetX MNXR28687

96. anteisopentadecanoyl-phosphatidylserine decarboxylase, EC 4.1.1.65
   H+ + Phosphatidylserine (12-methyl-tetradecanoyl, anteiso-C15) => CO2 + Phosphatidylethanolamine (12-methyl-tetradecanoyl, anteiso-C15)  (cytosol)
   Genes: EREG_RS11895
   MetaNetX MNXR28693

97. anteisoheptadecanoyl-glycerol-3-phosphate O-acyltransferase, EC 2.3.1.15
   fa12coa,Anteiso-C17:0 CoA Anteisoheptadecanoyl-CoA + Glycerol 3-phosphate => 1-anteisoheptadecanoyl-sn-glycerol 3-phosphate (14-methyl-hexadecanoyl, anteiso-C17) + CoA  (cytosol)
   Genes: (WP_001272796.1 or EREG_RS12455) or (EREG_RS15085 and EREG_RS18245)
   MetaNetX MNXR28663

98. anteisoheptadecanoyl-1-acylglycerol-3-phosphate O-acyltransferase, EC 2.3.1.51
   1-anteisoheptadecanoyl-sn-glycerol 3-phosphate (14-methyl-hexadecanoyl, anteiso-C17) + fa12coa,Anteiso-C17:0 CoA Anteisoheptadecanoyl-CoA => CoA + 1,2-dianteisoheptadecanoyl-sn-glycerol 3-phosphate (14-methyl-hexadecanoyl, anteiso-C17)  (cytosol)
   Genes: EREG_RS14900 or WP_000965712.1
   MetaNetX MNXR28671

99. anteisoheptadecanoyl-phosphatidate cytidylyltransferase, EC 2.7.7.41
   CTP + H+ + 1,2-dianteisoheptadecanoyl-sn-glycerol 3-phosphate (14-methyl-hexadecanoyl, anteiso-C17) => CDP-1,2-dianteisoheptadecanoylglycerol (14-methyl-hexadecanoyl, anteiso-C17) + Diphosphate  (cytosol)
   Genes: WP_000922446.1 or EREG_RS09795
   MetaNetX MNXR80502

100. anteisoheptadecanoyl-CDPdiacylglycerolsn-glycerol-3-phosphate 3-phosphatidyltransferase, EC 2.7.8.5
   CDP-1,2-dianteisoheptadecanoylglycerol (14-methyl-hexadecanoyl, anteiso-C17) + Glycerol 3-phosphate => CMP + H+ + Phosphatidylglycerophosphate (14-methyl-hexadecanoyl, anteiso-C17)  (cytosol)
   Genes: WP_001160187.1 or EREG_RS22140 or EREG_RS19580
   MetaNetX MNXR28717

101. anteisoheptadecanoyl-Phosphatidylglycerophosphate phosphohydrolase, EC 3.1.3.27
   H2O + Phosphatidylglycerophosphate (14-methyl-hexadecanoyl, anteiso-C17) => Phosphatidylglycerol (14-methyl-hexadecanoyl, anteiso-C17) + phosphate  (cytosol)
   Genes: (WP_000154044.1 or EREG_RS08435) or (EREG_RS19040 or WP_001256538.1)
   MetaNetX MNXR28723

102. anteisoheptadecanoyl-CDPdiacylglycerol-serine O-phosphatidyltransferase, EC 2.7.8.8
   CDP-1,2-dianteisoheptadecanoylglycerol (14-methyl-hexadecanoyl, anteiso-C17) + L-serine => CMP + H+ + Phosphatidylserine (14-methyl-hexadecanoyl, anteiso-C17)  (cytosol)
   Genes: EREG_RS04940
   MetaNetX MNXR28684

103. anteisoheptadecanoyl-phosphatidylserine decarboxylase, EC 4.1.1.65
   H+ + Phosphatidylserine (14-methyl-hexadecanoyl, anteiso-C17) => CO2 + Phosphatidylethanolamine (14-methyl-hexadecanoyl, anteiso-C17)  (cytosol)
   Genes: EREG_RS11895
   MetaNetX MNXR28690

Subsystem: Glycerophospholipid metabolism